Psychrobacter_sp_A36_bc80_testmultiplegenomes (TheMEMOLab/SalmonMicrobialGenomeAtlas_SMGA): Reactions with no subsystem
Organism: an organism or community that the file does not name
14 reactions and 43 genes.

reaction | equation | compartment | EC | gene rule | PMID
ATP synthase (four protons for one ATP) | ADP [cytosol] + 4 H+ [extracellular space] + phosphate [cytosol] ⇌ ATP [cytosol] + H2O [cytosol] + 3 H+ [cytosol] | several | 3.6.3.14 | Psychrobacter_sp._A36_bc80__testmultiplegenomes.RAST.CDS.1006 or Psychrobacter_sp._A36_bc80__testmultiplegenomes.RAST.CDS.1005 or (Psychrobacter_sp._A36_bc80__testmultiplegenomes.RAST.CDS.1007 and Psychrobacter_sp._A36_bc80__testmultiplegenomes.RAST.CDS.1010 and Psychrobacter_sp._A36_bc80__testmultiplegenomes.RAST.CDS.1008 and Psychrobacter_sp._A36_bc80__testmultiplegenomes.RAST.CDS.1011 and Psychrobacter_sp._A36_bc80__testmultiplegenomes.RAST.CDS.1003 and Psychrobacter_sp._A36_bc80__testmultiplegenomes.RAST.CDS.1009) or Psychrobacter_sp._A36_bc80__testmultiplegenomes.RAST.CDS.1004 | -
Fe2 NAD oxidoreductase irreversible | 2 Fe3+ + NADH → 2 Fe2+ + H+ + NAD+ | cytosol | - | - | -
bio1 | 0.00280616 10-Formyltetrahydrofolate + 0.00280616 2-Demethylmenaquinone 8 + 0.00280616 5-Methyltetrahydrofolate + 0.00280616 acyl carrier protein + 0.0250106 Peptidoglycan polymer (n subunits) + 0.00280616 Adenosylcobalamin + 0.427934 L-alanine + 0.00280616 S-Adenosyl-L-methionine + 0.246697 L-arginine + 0.200831 L-asparagine + 0.200831 L-aspartate + 40.1102 ATP + 0.00280616 Biotin + 0.00280616 calcium(2+) + 0.00280616 Chloride + 0.0311453 cardiolipin (tetraoctadecanoyl, n-C18:0) + 0.00280616 CoA + 0.00280616 Co2+ + 0.0250106 core oligosaccharide lipid A + 0.0841036 CTP + 0.00280616 Cu2+ + 0.0761465 L-cysteine + 0.0182649 dATP + 0.0137788 dCTP + 0.0137788 dGTP + DNA replication + 0.0182649 dTTP + 0.00280616 FAD + 0.00280616 Fe2+ + 0.00280616 Fe3+ + 0.00280616 FMN + 0.219088 L-glutamine + 0.219088 L-glutamate + 0.50987 Glycine + 0.00280616 Reduced glutathione + 0.135407 GTP + 35.5403 H2O + 0.0792636 L-histidine + 0.241799 L-isoleucine + 0.00280616 potassium + 0.375389 L-leucine + 0.285438 L-lysine + 0.127801 L-methionine + 0.00280616 magnesium + 0.00280616 Mn2+ + 0.00280616 Menaquinone 8 + 0.00280616 NAD+ + 0.00280616 NADP+ + 0.0311453 phosphatidylethanolamine (dioctadecanoyl, n-C18:0) + 0.0311453 Phosphatidylglycerol (dioctadecanoyl, n-C18:0) + 0.154519 L-phenylalanine + 0.00280616 Protoheme + 0.184355 L-proline + Protein biosynthesis + 0.00280616 Putrescine + 0.00280616 Pyridoxal 5-phosphate + 0.00280616 Ubiquinone-8 + 0.00280616 Riboflavin + RNA transcription + 0.179456 L-serine + 0.00280616 Siroheme + 0.00280616 sulfate + 0.00280616 Spermidine + 0.00280616 5,6,7,8-Tetrahydrofolate + 0.00280616 Thiamine diphosphate + 0.211073 L-threonine + 0.0472019 L-tryptophan + 0.120677 L-tyrosine + 0.00280616 UDP-N-acetyl-alpha-D-glucosamine(2-) + 0.0250106 Undecaprenyl diphosphate + 0.0908319 UTP + 0.352233 L-valine + 0.00280616 Zinc → 0.0250106 Peptidoglycan polymer (n-1 subunits) + 40 ADP + 0.00280616 apoprotein + Produced biomass + 0.00280616 Cobinamide + 0.00280616 5,6-Dimethylbenzimidazole + 40 H+ + 39.9972 phosphate + 0.484605 Diphosphate | cytosol | - | - | -
ferredoxin oxidoreductase | Reduced ferredoxin + NADP+ ⇌ Oxidized ferredoxin + H+ + NADPH | cytosol | - | Psychrobacter_sp._A36_bc80__testmultiplegenomes.RAST.CDS.3225 or Psychrobacter_sp._A36_bc80__testmultiplegenomes.RAST.CDS.3640 | -
hydrogenase (ubiquinone-8: 2 protons) | Hydrogen [cytosol] + 2 H+ [cytosol] + Ubiquinone-8 [cytosol] → 2 H+ [extracellular space] + Ubiquinol-8 [cytosol] | several | - | Psychrobacter_sp._A36_bc80__testmultiplegenomes.RAST.CDS.1950 | -
NADH dehydrogenase (ubiquinone-8 ) | H+ + NADH + Ubiquinone-8 → NAD+ + Ubiquinol-8 | cytosol | - | Psychrobacter_sp._A36_bc80__testmultiplegenomes.RAST.CDS.2579 or Psychrobacter_sp._A36_bc80__testmultiplegenomes.RAST.CDS.564 or (Psychrobacter_sp._A36_bc80__testmultiplegenomes.RAST.CDS.664 or Psychrobacter_sp._A36_bc80__testmultiplegenomes.RAST.CDS.663 or Psychrobacter_sp._A36_bc80__testmultiplegenomes.RAST.CDS.666) or (Psychrobacter_sp._A36_bc80__testmultiplegenomes.RAST.CDS.2883 or Psychrobacter_sp._A36_bc80__testmultiplegenomes.RAST.CDS.2882) | -
NADH dehydrogenase (ubiquinone-8 & 3.5 protons) | 4.5 H+ [cytosol] + NADH [cytosol] + Ubiquinone-8 [cytosol] → 3.5 H+ [extracellular space] + NAD+ [cytosol] + Ubiquinol-8 [cytosol] | several | 1.6.5.3 | Psychrobacter_sp._A36_bc80__testmultiplegenomes.RAST.CDS.3659 and (Psychrobacter_sp._A36_bc80__testmultiplegenomes.RAST.CDS.3644 or Psychrobacter_sp._A36_bc80__testmultiplegenomes.RAST.CDS.3643) and (Psychrobacter_sp._A36_bc80__testmultiplegenomes.RAST.CDS.3656 or Psychrobacter_sp._A36_bc80__testmultiplegenomes.RAST.CDS.3657) and Psychrobacter_sp._A36_bc80__testmultiplegenomes.RAST.CDS.3655 and Psychrobacter_sp._A36_bc80__testmultiplegenomes.RAST.CDS.3648 and Psychrobacter_sp._A36_bc80__testmultiplegenomes.RAST.CDS.3641 and Psychrobacter_sp._A36_bc80__testmultiplegenomes.RAST.CDS.3647 and (Psychrobacter_sp._A36_bc80__testmultiplegenomes.RAST.CDS.3650 or Psychrobacter_sp._A36_bc80__testmultiplegenomes.RAST.CDS.3651) and Psychrobacter_sp._A36_bc80__testmultiplegenomes.RAST.CDS.3642 and Psychrobacter_sp._A36_bc80__testmultiplegenomes.RAST.CDS.3658 and (Psychrobacter_sp._A36_bc80__testmultiplegenomes.RAST.CDS.3654 or Psychrobacter_sp._A36_bc80__testmultiplegenomes.RAST.CDS.3653 or Psychrobacter_sp._A36_bc80__testmultiplegenomes.RAST.CDS.3652) and (Psychrobacter_sp._A36_bc80__testmultiplegenomes.RAST.CDS.3645 or Psychrobacter_sp._A36_bc80__testmultiplegenomes.RAST.CDS.3646) and (Psychrobacter_sp._A36_bc80__testmultiplegenomes.RAST.CDS.3657 or Psychrobacter_sp._A36_bc80__testmultiplegenomes.RAST.CDS.3656) and Psychrobacter_sp._A36_bc80__testmultiplegenomes.RAST.CDS.3649 | -
NADH dehydrogenase (demethylmenaquinone-8 & 0 protons) | 2-Demethylmenaquinone 8 + H+ + NADH → 2-Demethylmenaquinol 8 + NAD+ | cytosol | - | Psychrobacter_sp._A36_bc80__testmultiplegenomes.RAST.CDS.2579 | -
polyphosphate kinase | ATP + Diphosphate → ADP + triphosphate(5-) | cytosol | - | Psychrobacter_sp._A36_bc80__testmultiplegenomes.RAST.CDS.1707 | -
polyphosphate kinase | ATP + phosphate ⇌ ADP + Diphosphate | cytosol | - | Psychrobacter_sp._A36_bc80__testmultiplegenomes.RAST.CDS.1707 | -
NADH dehydrogenase (menaquinone-8 & 0 protons) | H+ + Menaquinone 8 + NADH → Menaquinol 8 + NAD+ | cytosol | - | Psychrobacter_sp._A36_bc80__testmultiplegenomes.RAST.CDS.2579 | -
Nitrate reductase (Menaquinol-8) | 2 H+ [cytosol] + Menaquinol 8 [cytosol] + Nitrate [cytosol] → H2O [cytosol] + 2 H+ [extracellular space] + Menaquinone 8 [cytosol] + Nitrite [cytosol] | several | - | Psychrobacter_sp._A36_bc80__testmultiplegenomes.RAST.CDS.2501 or Psychrobacter_sp._A36_bc80__testmultiplegenomes.RAST.CDS.2500 | -
nitrite Reductase (NADH) | 5 H+ + 3 NADH + Nitrite → 2 H2O + 3 NAD+ + Ammonium | cytosol | 1.7.1.15, 1.7.1.4 | (Psychrobacter_sp._A36_bc80__testmultiplegenomes.RAST.CDS.2501 or Psychrobacter_sp._A36_bc80__testmultiplegenomes.RAST.CDS.2500) and (Psychrobacter_sp._A36_bc80__testmultiplegenomes.RAST.CDS.2496 or Psychrobacter_sp._A36_bc80__testmultiplegenomes.RAST.CDS.2499) | -
Nitrite reductase (NADP) | 5 H+ + 3 NADPH + Nitrite → 2 H2O + 3 NADP+ + Ammonium | cytosol | 1.7.1.4 | (Psychrobacter_sp._A36_bc80__testmultiplegenomes.RAST.CDS.2499 or Psychrobacter_sp._A36_bc80__testmultiplegenomes.RAST.CDS.2496) or (Psychrobacter_sp._A36_bc80__testmultiplegenomes.RAST.CDS.2501 or Psychrobacter_sp._A36_bc80__testmultiplegenomes.RAST.CDS.2500) | -

Genes: Psychrobacter_sp._A36_bc80__testmultiplegenomes.RAST.CDS.1006, Psychrobacter_sp._A36_bc80__testmultiplegenomes.RAST.CDS.1005, Psychrobacter_sp._A36_bc80__testmultiplegenomes.RAST.CDS.1007, Psychrobacter_sp._A36_bc80__testmultiplegenomes.RAST.CDS.1010, Psychrobacter_sp._A36_bc80__testmultiplegenomes.RAST.CDS.1008, Psychrobacter_sp._A36_bc80__testmultiplegenomes.RAST.CDS.1011, Psychrobacter_sp._A36_bc80__testmultiplegenomes.RAST.CDS.1003, Psychrobacter_sp._A36_bc80__testmultiplegenomes.RAST.CDS.1009, Psychrobacter_sp._A36_bc80__testmultiplegenomes.RAST.CDS.1004, Psychrobacter_sp._A36_bc80__testmultiplegenomes.RAST.CDS.3225, Psychrobacter_sp._A36_bc80__testmultiplegenomes.RAST.CDS.3640, Psychrobacter_sp._A36_bc80__testmultiplegenomes.RAST.CDS.1950, Psychrobacter_sp._A36_bc80__testmultiplegenomes.RAST.CDS.2579, Psychrobacter_sp._A36_bc80__testmultiplegenomes.RAST.CDS.564, Psychrobacter_sp._A36_bc80__testmultiplegenomes.RAST.CDS.664, Psychrobacter_sp._A36_bc80__testmultiplegenomes.RAST.CDS.663, Psychrobacter_sp._A36_bc80__testmultiplegenomes.RAST.CDS.666, Psychrobacter_sp._A36_bc80__testmultiplegenomes.RAST.CDS.2883, Psychrobacter_sp._A36_bc80__testmultiplegenomes.RAST.CDS.2882, Psychrobacter_sp._A36_bc80__testmultiplegenomes.RAST.CDS.3659, Psychrobacter_sp._A36_bc80__testmultiplegenomes.RAST.CDS.3644, Psychrobacter_sp._A36_bc80__testmultiplegenomes.RAST.CDS.3643, Psychrobacter_sp._A36_bc80__testmultiplegenomes.RAST.CDS.3656, Psychrobacter_sp._A36_bc80__testmultiplegenomes.RAST.CDS.3657, Psychrobacter_sp._A36_bc80__testmultiplegenomes.RAST.CDS.3655, Psychrobacter_sp._A36_bc80__testmultiplegenomes.RAST.CDS.3648, Psychrobacter_sp._A36_bc80__testmultiplegenomes.RAST.CDS.3641, Psychrobacter_sp._A36_bc80__testmultiplegenomes.RAST.CDS.3647, Psychrobacter_sp._A36_bc80__testmultiplegenomes.RAST.CDS.3650, Psychrobacter_sp._A36_bc80__testmultiplegenomes.RAST.CDS.3651, Psychrobacter_sp._A36_bc80__testmultiplegenomes.RAST.CDS.3642, Psychrobacter_sp._A36_bc80__testmultiplegenomes.RAST.CDS.3658, Psychrobacter_sp._A36_bc80__testmultiplegenomes.RAST.CDS.3654, Psychrobacter_sp._A36_bc80__testmultiplegenomes.RAST.CDS.3653, Psychrobacter_sp._A36_bc80__testmultiplegenomes.RAST.CDS.3652, Psychrobacter_sp._A36_bc80__testmultiplegenomes.RAST.CDS.3645, Psychrobacter_sp._A36_bc80__testmultiplegenomes.RAST.CDS.3646, Psychrobacter_sp._A36_bc80__testmultiplegenomes.RAST.CDS.3649, Psychrobacter_sp._A36_bc80__testmultiplegenomes.RAST.CDS.2501, Psychrobacter_sp._A36_bc80__testmultiplegenomes.RAST.CDS.2500, Psychrobacter_sp._A36_bc80__testmultiplegenomes.RAST.CDS.2496, Psychrobacter_sp._A36_bc80__testmultiplegenomes.RAST.CDS.2499, Psychrobacter_sp._A36_bc80__testmultiplegenomes.RAST.CDS.1707